Organism: Bacillus subtilis
Category: Metabolite Pathway / Metabolic
Propagated by homology from SMP0435845

Summary
N-octanoyl-L-homoserine lactone (C8-HSL) is a quorum sensing signaling molecule produced by some Gram-negative bacteria, such as Vibrio species, which use it to regulate collective behaviors like biofilm formation, virulence, and motility. The biosynthesis of C8-HSL is catalyzed by acyl-homoserine lactone (AHL) synthase enzymes, typically belonging to the LuxI family. The biosynthetic process starts with L-homoserine, which serves as the core structure of the molecule. The enzyme then attaches an octanoyl group derived from octanoyl-CoA to the amino group of L-homoserine, forming an amide bond. This intermediate is then cyclized to form N-octanoyl-L-homoserine lactone (C8-HSL). Additionally, during this process, N-(3-oxooctanoyl)-L-homoserine lactone (3-oxo-C8-HSL) can also be produced, which incorporates a keto group at the third carbon of the acyl chain. This modification is carried out by specific LuxI-family homologs that catalyze the addition of the 3-oxo group during the attachment of the acyl chain. Both C8-HSL and 3-oxo-C8-HSL are quorum sensing molecules that diffuse into the extracellular environment, with their concentration increasing as the bacterial population density rises. When these signaling molecules reach a critical threshold, they bind to specific transcriptional regulators, such as LasR or other LuxR-family receptors. The binding of C8-HSL or 3-oxo-C8-HSL to these receptors triggers the activation of quorum sensing-regulated genes, allowing the bacteria to coordinate group behaviors. This system enables bacteria to adapt to their environment, enhancing their survival and pathogenicity by synchronizing actions that require collective effort, such as the expression of virulence factors or the formation of biofilms.

Pathway: Quorum sensing: N-Octanoyl-L-homoserine lactone (C8-HSL) and N-(3-Oxooctanoyl)-L-homoserine lactone Biosynthesis (SMP0691380)